AGORA2 Streptococcus agalactiae STIR CD 09: Nucleotide interconversion
Organism: Streptococcus agalactiae STIR CD 09
56 reactions and 42 genes.

reaction | equation | compartment | EC | gene rule | PMID
ADK1: Adenylate Kinase | AMP + ATP <=> 2 ADP | cytosol | 2.7.4.3 | 1154846.3.38_17.peg | -
ADK3: Adentylate Kinase (GTP) | AMP + GTP <=> ADP + GDP | cytosol | 2.7.4.10, 2.7.4.4 | 1154846.3.38_17.peg | -
ADNCYC: Adenylate Cyclase | ATP => 3,5-cyclic AMP(1-) + Diphosphate | cytosol | 4.6.1.1 | (SAG0122_RS115730 or WP_000149079.1) or (SAG0122_RS115730 or WP_000149079.1) | -
ADNK1: Adenosine Kinase | Adenosine + ATP => ADP + AMP + H+ | cytosol | 2.7.1.20, 2.7.1.74 | WP_000930249.1 or SAG0122_RS116940 | -
ADPRDP: ADPribose Diphosphatase | ADPribose + H2O => AMP + 2 H+ + alpha-D-Ribose 5-phosphate | cytosol | 3.6.1.13 | SAG0122_RS116755 or QOR44_RS07540 [WP_000344991.1] | -
BPNT: 3, 5-Bisphosphate Nucleotidase | H2O + adenosine 3,5-bismonophosphate(4-) => AMP + phosphate | cytosol | 3.1.3.7, 3.1.3.97 | - | -
CYTK1: Cytidylate Kinase (CMP) | ATP + CMP <=> ADP + CDP | cytosol | 2.7.4.14, 2.7.4.25 | SAG0122_RS111075 or cmk [WP_001084720.1] | -
ADK5: adenylate kinase (CTP) | AMP + CTP <=> ADP + CDP | cytosol | - | 1154846.3.38_17.peg | -
NDPK3: Nucleoside-Diphosphate Kinase (ATP:CDP) | ATP + CDP <=> ADP + CTP | cytosol | 2.7.4.6 | SAG0122_RS110430 or ndk [WP_000438313.1] | -
RNTR3: ribonucleoside-triphosphate reductase (CTP) | CTP + Reduced thioredoxin => dCTP + H2O + Oxidized thioredoxin | cytosol | 1.17.4.2 | SAG0122_RS116005 | -
ADK8: adenylate kinase (dCTP) | AMP + dCTP <=> ADP + dCDP | cytosol | - | 1154846.3.38_17.peg | -
CYTK2: Cytidylate Kinase (dCMP) | ATP + dCMP <=> ADP + dCDP | cytosol | 2.7.4.13, 2.7.4.14, 2.7.4.25 | cmk [WP_001084720.1] or SAG0122_RS111075 | -
NDPK7: Nucleoside-Diphosphate Kinase (ATP:dCDP) | ATP + dCDP <=> ADP + dCTP | cytosol | 2.7.4.6 | SAG0122_RS110430 or ndk [WP_000438313.1] | -
RNDR3: Ribonucleoside-Diphosphate Reductase (CDP) | CDP + Reduced thioredoxin => dCDP + H2O + Oxidized thioredoxin | cytosol | 1.17.4.1 | (SAG0122_RS110805 or SAG0122_RS114985) and (SAG0122_RS117805 or SAG0122_RS114990) and (SAG0122_RS110810 or SAG0122_RS114995) | -
DADA: Deoxyadenosine Deaminase | 2-deoxyadenosine + H2O + H+ => Deoxyinosine + Ammonium | cytosol | 3.5.4.4 | SAG0122_RS114360 or WP_000189639.1 | -
DADNK: Deoxyadenosine Kinase | ATP + 2-deoxyadenosine => ADP + dAMP(2-) + H+ | cytosol | 2.7.1.145, 2.7.1.74, 2.7.1.76 | (WP_000909525.1 or SAG0122_RS112135) and SAG0122_RS112135 | -
r0345: ATP:AMP Phosphotransferase Ec:2.7.4.11 | ATP + dAMP(2-) <=> ADP + dADP | cytosol | 2.7.4.11 | SAG0122_RS118450 or WP_001050422.1 | -
ADK7: adenylate kinase (dATP) | AMP + dATP <=> ADP + dADP | cytosol | - | 1154846.3.38_17.peg | -
GK2: guanylate kinase (GMPdATP) | dATP + GMP <=> dADP + GDP | cytosol | 2.7.4.8 | SAG0122_RS113720 or WP_000003859.1 | -
NDPK8: Nucleoside-Diphosphate Kinase (ATP:dADP) | ATP + dADP <=> ADP + dATP | cytosol | 2.7.4.6 | SAG0122_RS110430 or ndk [WP_000438313.1] | -
DURIK1: Deoxyuridine Kinase (ATP:Deoxyuridine) | ATP + Deoxyuridine => ADP + dUMP + H+ | cytosol | 2.7.1.145, 2.7.1.21 | WP_000068108.1 or SAG0122_RS115800 | -
TMDS: Thymidylate Synthase | dUMP + 5,10-Methylenetetrahydrofolate => 7,8-Dihydrofolate + dTMP | cytosol | 2.1.1.45 | 1154846.3.1674_20.peg | -
DTMPK: DTMP Kinase | ATP + dTMP => ADP + dTDP | cytosol | 2.7.4.12, 2.7.4.13, 2.7.4.9 | SAG0122_RS116615 or WP_000715592.1 | -
ADK10: adenylate kinase (dTTP) | AMP + dTTP <=> ADP + dTDP | cytosol | - | 1154846.3.38_17.peg | -
NDPK4: Nucleoside-Diphosphate Kinase (ATP:dTDP) | ATP + dTDP <=> ADP + dTTP | cytosol | 2.7.4.6 | SAG0122_RS110430 or ndk [WP_000438313.1] | -
URIDK3: ATP:dUMP Phosphotransferase | ATP + dUMP <=> ADP + dUDP | cytosol | 3.2.1.18 | WP_000003859.1 or SAG0122_RS113720 | -
ADK11: adenylate kinase (dUTP) | AMP + dUTP <=> ADP + dUDP | cytosol | - | 1154846.3.38_17.peg | -
NDPK6: Nucleoside-Diphosphate Kinase (ATP:dUDP) | ATP + dUDP <=> ADP + dUTP | cytosol | 2.7.4.6 | SAG0122_RS110430 or ndk [WP_000438313.1] | -
INSH: Inosine hydrolase | H2O + Inosine => Hypoxanthine + D-ribose | cytosol | 3.2.2.8 | WP_001114601.1 | -
NDPK1: Nucleoside-Diphosphate Kinase (ATP:GDP) | ATP + GDP <=> ADP + GTP | cytosol | 2.7.4.6 | SAG0122_RS110430 or ndk [WP_000438313.1] | -
NDPK10: Nucleoside-Diphosphate Kinase (ATP:DIDP) | ATP + dIDP <=> ADP + dITP(4-) | cytosol | 2.7.4.6 | ndk [WP_000438313.1] | -
NDPK2: Nucleoside-Diphosphate Kinase (ATP:UDP) | ATP + UDP <=> ADP + UTP | cytosol | 2.7.4.6 | 1154846.3.1891_16.peg | -
CTPS1: CTP Synthase (NH3) | ATP + Ammonium + UTP => ADP + CTP + 2 H+ + phosphate | cytosol | 6.3.4.2 | SAG0122_RS113305 or (SAG0122_RS113385 or WP_000514049.1) | -
RNTR4: ribonucleoside-triphosphate reductase (UTP) | Reduced thioredoxin + UTP => dUTP + H2O + Oxidized thioredoxin | cytosol | 1.17.4.2 | SAG0122_RS116005 | -
UTPATPT: Uridine triphosphate:AMP phosphotransferase | AMP + UTP <=> ADP + UDP | cytosol | 2.7.4.10 | 1154846.3.38_17.peg | -
NPPH: ATP:nucleoside-phosphate phosphotransferase | ATP + Nucleoside phosphate <=> ADP + Nucleoside diphosphate | cytosol | - | SAG0122_RS113720 or WP_000003859.1 | -
RNDR1: Ribonucleoside-Diphosphate Reductase (ADP) | ADP + Reduced thioredoxin => dADP + H2O + Oxidized thioredoxin | cytosol | 1.17.4.1 | (SAG0122_RS114995 or SAG0122_RS110810) and (SAG0122_RS117805 or SAG0122_RS114990) and (SAG0122_RS110805 or SAG0122_RS114985) | -
RNDR2: Ribonucleoside-Diphosphate Reductase (GDP) | GDP + Reduced thioredoxin => dGDP + H2O + Oxidized thioredoxin | cytosol | 1.17.4.1 | (SAG0122_RS110810 or SAG0122_RS114995) and (SAG0122_RS117805 or SAG0122_RS114990) and (SAG0122_RS114985 or SAG0122_RS110805) | -
ADK9: adenylate kinase (dGTP) | AMP + dGTP <=> ADP + dGDP | cytosol | - | 1154846.3.38_17.peg | -
DGK1: Deoxyguanylate Kinase (dGMP:ATP) | ATP + dGMP <=> ADP + dGDP | cytosol | 2.7.4.12, 2.7.4.13, 2.7.4.8 | (SAG0122_RS113720 or WP_000003859.1) or (WP_000003859.1 or SAG0122_RS113720) | -
NDPK5: Nucleoside-Diphosphate Kinase (ATP:dGDP) | ATP + dGDP <=> ADP + dGTP | cytosol | 2.7.4.6 | SAG0122_RS110430 or ndk [WP_000438313.1] | -
NTPTP1: Nucleoside triphosphate tripolyhydrolase | dGTP + H2O => Deoxyguanosine + triphosphate(5-) | cytosol | 3.1.5.1 | SAG0122_RS114480 | -
r0456: ATP:Deoxyguanosine 5-Phosphotransferase | ATP + Deoxyguanosine => ADP + dGMP + H+ | cytosol | 2.7.1.113 | (SAG0122_RS112135 and (WP_000909525.1 or SAG0122_RS112135)) or SAG0122_RS112135 | -
ADK2: adenylate kinase (Inorganic triphosphate) | AMP + triphosphate(5-) <=> ADP + Diphosphate | cytosol | 2.7.4.3 | SAG0122_RS118450 or WP_001050422.1 | -
RNDR4: Ribonucleoside-Diphosphate Reductase (UDP) | Reduced thioredoxin + UDP => dUDP + H2O + Oxidized thioredoxin | cytosol | 1.17.4.1 | (SAG0122_RS110810 or SAG0122_RS114995) and (SAG0122_RS114990 or SAG0122_RS117805) and (SAG0122_RS114985 or SAG0122_RS110805) | -
RNTR1: ribonucleoside-triphosphate reductase (ATP) | ATP + Reduced thioredoxin => dATP + H2O + Oxidized thioredoxin | cytosol | 1.17.4.2 | SAG0122_RS116005 | -
RNTR2: ribonucleoside-triphosphate reductase (GTP) | GTP + Reduced thioredoxin => dGTP + H2O + Oxidized thioredoxin | cytosol | 1.17.4.2 | SAG0122_RS116005 | -
TMDK1: Thymidine Kinase (ATP:Thymidine) | ATP + Thymidine => ADP + dTMP + H+ | cytosol | 2.7.1.145, 2.7.1.21 | WP_000068108.1 or SAG0122_RS115800 | -
UMPK: UMP Kinase | ATP + UMP <=> ADP + UDP | cytosol | 2.7.4.14, 2.7.4.22, 2.7.4.4 | (WP_001050422.1 or SAG0122_RS118450) or (SAG0122_RS113720 or WP_000003859.1) | -
ADSS: Adenylosuccinate Synthase | L-aspartate + GTP + IMP => N6-(1,2-Dicarboxyethyl)-AMP + GDP + 2 H+ + phosphate | cytosol | 6.3.4.4 | 1154846.3.1510.peg | -
CYTDK3: ITPcytidine 5-phosphotransferase | Cytidine + ITP(3-) => CMP + H+ + IDP(3-) | cytosol | 2.7.4.14 | SAG0122_RS111075 or cmk [WP_001084720.1] | -
NDPK9: Nucleoside-Diphosphate Kinase (ATP:IDP) | ATP + IDP(3-) <=> ADP + ITP(3-) | cytosol | 2.7.4.6 | SAG0122_RS110430 or ndk [WP_000438313.1] | -
GK1: Guanylate Kinase (GMP:ATP) | ATP + GMP <=> ADP + GDP | cytosol | 2.7.4.8 | (WP_000003859.1 or SAG0122_RS113720) or (WP_000003859.1 or SAG0122_RS113720) | -
GMPR: GMP Reductase | GMP + 2 H+ + NADPH => IMP + NADP+ + Ammonium | cytosol | 1.7.1.7 | 1154846.3.664.peg | -
IMPD: IMP Dehydrogenase | H2O + IMP + NAD+ => H+ + NADH + Xanthosine 5-phosphate | cytosol | 1.1.1.205 | 1154846.3.1293_19.peg or 1154846.3.1586_19.peg | -
GMPS2: GMP Synthase | ATP + L-glutamine + H2O + Xanthosine 5-phosphate => AMP + L-glutamate + GMP + 2 H+ + Diphosphate | cytosol | 6.3.5.2 | 1154846.3.789_17.peg | -